1310.5 (emmamglass/ProbioticsAndWomensHealth): Fructose and mannose metabolism
Organism: Streptococcus sobrinus
13 reactions and 35 genes.
The model file names no subsystems; reactions are grouped by the subsystem or pathway that their identifiers have in BiGG, VMH, KEGG or MetaCyc, so a group may be only a fragment of its pathway.
The model names genes by KEGG entries, such as ssob:DK181_09220. These are probably homologs, not this organism's own genes.

1. Protein-N(pai)-phosphohistidine:sugar N(pai)-phosphotransferase (rxn15351_c), EC 2.7.1.69
   beta-D-Mannose + Protein N-pros-phosphohistidine <=> D-mannose-6-phosphate + Protein histidine  (cytosol)
   Genes: ssob:DK181_09220 or ssob:DK181_06875 or ssob:DK181_06870 or ssob:DK181_09200 or ssob:DK181_09210 or ssob:DK181_09230 or ssob:DK181_09225 or lalw:BTM29_03550 or ssob:DK181_09205 or ssob:DK181_06865 or srq:SR187_2200 or lpq:AF91_15385

2. D-mannose-6-phosphate aldose-ketose-isomerase (rxn32684_c), EC 5.3.1.8
   D-mannose-6-phosphate <=> 6-O-phosphonato-beta-D-fructofuranose  (cytosol)
   Genes: ssob:DK181_02150

3. D-Mannitol-1-Phosphate:Nad+ 5-Oxidoreductase (rxn15354_c), EC 1.1.1.140
   D-mannitol-1-phosphate + NAD <=> NADH + H+ + 6-O-phosphonato-beta-D-fructofuranose  (cytosol)
   Genes: smn:SMA_0917 or ssob:DK181_04110

4. ATP:D-fructose 6-phosphotransferase (rxn32658_c), EC 2.7.1.1, 2.7.1.4
   ATP + D-Fructose <=> ADP + H+ + 6-O-phosphonato-beta-D-fructofuranose  (cytosol)
   Genes: ssob:DK181_02145

5. Protein-N(pai)-phosphohistidine:sugar N(pai)-phosphotransferase (rxn06224_c), EC 2.7.1.69
   D-Mannitol + Protein N-pros-phosphohistidine <=> 1-O-phosphonato-D-mannitol + Protein histidine  (cytosol)
   Genes: ssob:DK181_04105 or dat:HRM2_08670 or ssob:DK181_04095

6. Protein-N(pai)-phosphohistidine:sugar N(pai)-phosphotransferase (rxn06348_c), EC 2.7.1.69
   D-Fructose + Protein N-pros-phosphohistidine <=> D-fructose-1-phosphate + Protein histidine  (cytosol)
   Genes: srat:FY406_07365 or ssob:DK181_09840 or ssob:DK181_05840 or seqo:SE1039_22970 or ssob:DK181_09835

7. D-Fructose 1-phosphate D-glyceraldehyde-3-phosphate-lyase (rxn38459_c), EC 4.1.2.13
   D-fructose-1-phosphate <=> D-Glyceraldehyde + Glycerone-phosphate  (cytosol)
   Genes: srat:FY406_07380 or ssob:DK181_09700 or ssob:DK181_01055

8. Fructose-1-Phosphate Kinase (rxn30019_c), EC 2.7.1.56
   ATP + D-fructose-1-phosphate <=> ADP + H+ + D-fructose-1,6-bisphosphate  (cytosol)
   Genes: ssob:DK181_05845

9. Protein-N(pai)-phosphohistidine:sugar N(pai)-phosphotransferase (rxn06983_c), EC 2.7.1.69
   Sorbitol + Protein N-pros-phosphohistidine <=> D-mannitol-1-phosphate + Protein histidine  (cytosol)
   Genes: ssob:DK181_09735 or ssob:DK181_09725 or ssob:DK181_09730

10. D-sorbitol-6-phosphate:NAD 2-oxidoreductase (rxn15656_c), EC 1.1.1.140
   NAD + D-mannitol-1-phosphate <=> NADH + H+ + D-fructose-6-phosphate  (cytosol)
   Genes: ssob:DK181_09750

11. D-Allose-6-Phosphate Aldose-Ketose-Isomerase (rxn08113_c), EC 5.3.1.-
   D-Allose 6-phosphate <=> Allulose 6-phosphate  (cytosol)
   Genes: xcv:XCV0154

12. D-Glucitol:NAD+ 2-oxidoreductase (rxn00634_c), EC 1.1.1.124, 1.1.1.138, 1.1.1.14
   Sorbitol + NAD <=> NADH + H+ + D-Fructose  (cytosol)
   Genes: ssob:DK181_08250

13. beta-D-Fructan fructohydrolase (rxn15088_c), EC 3.2.1.80
   Levan + H2O <=> D-Fructose  (cytosol)
   Genes: ssob:DK181_04835